One subsystem of bsubtilis (hollowjellyfish0405/GEM-Analysis-gapseq-AlphaGEM-Zebrafish), a genome-scale metabolic model of an organism or community that the file does not name: 32 reactions and 2 genes.

- L-Serine + CDP-diacylglycerol → 2 H+ + CMP + ps_BS in the cytosol. CDP-diacylglycerol:L-serine 3-phosphatidyltransferase (EC 2.7.8.8), encoded by sp_P39823_P39823.
- H+ + ps_BS → CO2 + Phosphatidylethanolamine in the cytosol. Phsophatidyl-L-serine carboxy-lyase (EC 4.1.1.65), encoded by sp_P39822_P39822.
- L-Serine + CDP-1,2-didodecanoylglycerol → 2 H+ + CMP + phosphatidylserine didodecanoyl in the cytosol. Phosphatidylserine syntase (n-C12:0) (EC 2.7.8.8), encoded by sp_P39823_P39823.
- 2 H+ + phosphatidylserine didodecanoyl → CO2 + phosphatidylethanolamine didodecanoyl in the cytosol. Phosphatidylserine decarboxylase (n-C12:0) (EC 4.1.1.65), encoded by sp_P39822_P39822.
- L-Serine + CDP-1,2-ditetradecanoylglycerol → 2 H+ + CMP + phosphatidylserine ditetradecanoyl in the cytosol. Phosphatidylserine syntase (n-C14:0) (EC 2.7.8.8), encoded by sp_P39823_P39823.
- 2 H+ + phosphatidylserine ditetradecanoyl → CO2 + phosphatidylethanolamine ditetradecanoyl in the cytosol. Phosphatidylserine decarboxylase (n-C14:0) (EC 4.1.1.65), encoded by sp_P39822_P39822.
- L-Serine + CDP-1,2-ditetradec-7-enoylglycerol → 2 H+ + CMP + phosphatidylserine ditetradec-7-enoyl in the cytosol. Phosphatidylserine syntase (n-C14:1) (EC 2.7.8.8), encoded by sp_P39823_P39823.
- 2 H+ + phosphatidylserine ditetradec-7-enoyl → CO2 + phosphatidylethanolamine ditetradec-7-enoyl in the cytosol. Phosphatidylserine decarboxylase (n-C14:1) (EC 4.1.1.65), encoded by sp_P39822_P39822.
- L-Serine + CDP-1,2-dihexadecanoylglycerol → 2 H+ + CMP + phosphatidylserine dihexadecanoyl in the cytosol. Phosphatidylserine syntase (n-C16:0) (EC 2.7.8.8), encoded by sp_P39823_P39823.
- 2 H+ + phosphatidylserine dihexadecanoyl → CO2 + phosphatidylethanolamine dihexadecanoyl in the cytosol. Phosphatidylserine decarboxylase (n-C16:0) (EC 4.1.1.65), encoded by sp_P39822_P39822.
- L-Serine + CDP-1,2-dihexadec-9-enoylglycerol → 2 H+ + CMP + phosphatidylserine dihexadec-9-enoyl in the cytosol. Phosphatidylserine syntase (n-C16:1) (EC 2.7.8.8), encoded by sp_P39823_P39823.
- 2 H+ + phosphatidylserine dihexadec-9-enoyl → CO2 + phosphatidylethanolamine dihexadec-9enoyl in the cytosol. Phosphatidylserine decarboxylase (n-C16:1) (EC 4.1.1.65), encoded by sp_P39822_P39822.
- L-Serine + CDP-1,2-dioctadecanoylglycerol → 2 H+ + CMP + phosphatidylserine dioctadecanoyl in the cytosol. Phosphatidylserine syntase (n-C18:0) (EC 2.7.8.8), encoded by sp_P39823_P39823.
- 2 H+ + phosphatidylserine dioctadecanoyl → CO2 + phosphatidylethanolamine dioctadecanoyl in the cytosol. Phosphatidylserine decarboxylase (n-C18:0) (EC 4.1.1.65), encoded by sp_P39822_P39822.
- L-Serine + CDP-1,2-dioctadec-11-enoylglycerol → 2 H+ + CMP + phosphatidylserine dioctadec-11-enoyl in the cytosol. Phosphatidylserine syntase (n-C18:1) (EC 2.7.8.8), encoded by sp_P39823_P39823.
- 2 H+ + phosphatidylserine dioctadec-11-enoyl → CO2 + phosphatidylethanolamine dioctadec-11-enoyl in the cytosol. Phosphatidylserine decarboxylase (n-C18:1) (EC 4.1.1.65), encoded by sp_P39822_P39822.
- L-Serine + CDP-diacylglycerol ⇌ H+ + CMP + phosphatidylserine (Ecoli) in the cytosol. Phosphatidylserine syntase (Ecoli) (EC 2.7.8.8), encoded by sp_P39823_P39823.
- H+ + phosphatidylserine (Ecoli) → CO2 + Phosphatidylethanolamine (Ecoli) in the cytosol. Phosphatidylserine decarboxylase (Ecoli) (EC 4.1.1.65), encoded by sp_P39822_P39822.
- L-Serine + CDP-1,2-diisoheptadecanoylglycerol → 2 H+ + CMP + Diisoheptadecanoylphosphatidylserine in the cytosol. isoheptadecanoyl-CDPdiacylglycerol-serine O-phosphatidyltransferase (EC 2.7.8.8), encoded by sp_P39823_P39823.
- 2 H+ + Diisoheptadecanoylphosphatidylserine ⇌ CO2 + Diisoheptadecanoylphosphatidylethanolamine in the cytosol. isoheptadecanoyl-phosphatidylserine decarboxylase (EC 4.1.1.65), encoded by sp_P39822_P39822.
- L-Serine + CDP-1,2-dianteisoheptadecanoylglycerol → 2 H+ + CMP + Dianteisoheptadecanoylphosphatidylserine in the cytosol. anteisoheptadecanoyl-CDPdiacylglycerol-serine O-phosphatidyltransferase (EC 2.7.8.8), encoded by sp_P39823_P39823.
- 2 H+ + Dianteisoheptadecanoylphosphatidylserine ⇌ CO2 + Dianteisoheptadecanoylphosphatidylethanolamine in the cytosol. anteisoheptadecanoyl-phosphatidylserine decarboxylase (EC 4.1.1.65), encoded by sp_P39822_P39822.
- L-Serine + CDP-1,2-diisotetradecanoylglycerol → 2 H+ + CMP + Diisotetradecanoylphosphatidylserine in the cytosol. isotetradecanoyl-CDPdiacylglycerol-serine O-phosphatidyltransferase (EC 2.7.8.8), encoded by sp_P39823_P39823.
- 2 H+ + Diisotetradecanoylphosphatidylserine ⇌ CO2 + Diisotetradecanoylphosphatidylethanolamine in the cytosol. isotetradecanoyl-phosphatidylserine decarboxylase (EC 4.1.1.65), encoded by sp_P39822_P39822.
- L-Serine + CDP-1,2-diisopentadecanoylglycerol → 2 H+ + CMP + Diisopentadecanoylphosphatidylserine in the cytosol. isopentadecanoyl-CDPdiacylglycerol-serine O-phosphatidyltransferase (EC 2.7.8.8), encoded by sp_P39823_P39823.
- 2 H+ + Diisopentadecanoylphosphatidylserine ⇌ CO2 + Diisopentadecanoylphosphatidylethanolamine in the cytosol. isopentadecanoyl-phosphatidylserine decarboxylase (EC 4.1.1.65), encoded by sp_P39822_P39822.
- L-Serine + CDP-1,2-dianteisopentadecanoylglycerol → 2 H+ + CMP + Dianteisopentadecanoylphosphatidylserine in the cytosol. anteisopentadecanoyl-CDPdiacylglycerol-serine O-phosphatidyltransferase (EC 2.7.8.8), encoded by sp_P39823_P39823.
- 2 H+ + Dianteisopentadecanoylphosphatidylserine ⇌ CO2 + Dianteisopentadecanoylphosphatidylethanolamine in the cytosol. anteisopentadecanoyl-phosphatidylserine decarboxylase (EC 4.1.1.65), encoded by sp_P39822_P39822.
- L-Serine + CDP-1,2-diisohexadecanoylglycerol → 2 H+ + CMP + Diisohexadecanoylphosphatidylserine in the cytosol. isohexadecanoyl-CDPdiacylglycerol-serine O-phosphatidyltransferase (EC 2.7.8.8), encoded by sp_P39823_P39823.
- 2 H+ + Diisohexadecanoylphosphatidylserine ⇌ CO2 + Diisohexadecanoylphosphatidylethanolamine in the cytosol. isohexadecanoyl-phosphatidylserine decarboxylase (EC 4.1.1.65), encoded by sp_P39822_P39822.
- H+ + 2,3-O-phytanyl-sn-glycero-1-phosphoserine → CO2 + 2,3-O-phytanyl-sn-glycero-1-phosphoethanolamine in the cytosol. archaetidylserine decarboxylase (EC 4.1.1.65), encoded by sp_P39822_P39822.
- H+ + 2-O-(3’-hydroxy)phytanyl-3-O-phytanyl-sn-glycero-l-phosphoserine → CO2 + 2-O-(3’-hydroxy)phytanyl-3-O-phytanyl-sn-glycero-l-phosphoethanolamine in the cytosol. hydroxyarchaetidylserine decarboxylase (EC 4.1.1.65), encoded by sp_P39822_P39822.

Subsystem: phosphatidylethanolamine biosynthesis I